iAC560 (opencobra/m_model_collection): Fatty acid oxidation
Organism: Leishmania major strain Friedlin
6 reactions and 4 genes.
The model file names no subsystems; reactions are grouped by the subsystem or pathway that their identifiers have in BiGG, VMH, KEGG or MetaCyc, so a group may be only a fragment of its pathway.

- H2O + Palmitoyl ACP n C160ACP <-> acyl carrier protein + hexadecanoate n C160 + H in the cytosol. fatty-acyl-ACP hydrolase, no gene assigned.
- Nicotinamide adenine dinucleotide reduced + H + 3 Oxodecanoyl CoA <-> NAD+ + S 3 Hydroxydecanoyl CoA in the mitochondria. 3-hydroxyacyl-CoA dehydrogenase (3-oxodecanoyl-CoA) (EC 1.1.1.211, 1.1.1.35), encoded by LmjF36.1140 [LmjF36_DOT_1140] or LmjF26.1550 [LmjF26_DOT_1550].
- S 3 Hydroxydecanoyl CoA <-> H2O + trans Dec 2 enoyl CoA in the mitochondria. trans-dec-2-enoyl-coA hydratase (EC 4.2.1.17, 4.2.1.74), encoded by LmjF26.1550 [LmjF26_DOT_1550] or LmjF29.2310 [LmjF29_DOT_2310] or LmjF35.0360 [LmjF35_DOT_0360].
- Nicotinamide adenine dinucleotide reduced + H + 3 Oxododecanoyl CoA <-> NAD+ + S 3 Hydroxydodecanoyl CoA in the mitochondria. 3-hydroxyacyl-CoA dehydrogenase (3-oxododecanoyl-CoA) (EC 1.1.1.211, 1.1.1.35), encoded by LmjF26.1550 [LmjF26_DOT_1550] or LmjF36.1140 [LmjF36_DOT_1140].
- S 3 Hydroxydodecanoyl CoA <-> H2O + trans Dodec 2 enoyl CoA in the mitochondria. trans-dodec-2-enoyl-coA hydratase (EC 4.2.1.17, 4.2.1.74), encoded by LmjF26.1550 [LmjF26_DOT_1550] or LmjF29.2310 [LmjF29_DOT_2310] or LmjF35.0360 [LmjF35_DOT_0360].
- Nicotinamide adenine dinucleotide reduced + H + 3 Oxotetradecanoyl CoA <-> NAD+ + S 3 Hydroxytetradecanoyl CoA in the mitochondria. 3-hydroxyacyl-CoA dehydrogenase (3-oxotetradecanoyl-CoA) (EC 1.1.1.211, 1.1.1.35), encoded by LmjF26.1550 [LmjF26_DOT_1550] or LmjF36.1140 [LmjF36_DOT_1140].